553199.9 (emmamglass/PATHGENN): Transport
Organism: Cutibacterium acnes SK137
42 reactions.
The model file names no subsystems; reactions are grouped by the subsystem or pathway that their identifiers have in BiGG, VMH, KEGG or MetaCyc, so a group may be only a fragment of its pathway.

1. Cotransport of L-histidine and H+ (rxn44825_c)
   2 H+ [extracellular] + 2 L-Histidine [extracellular] ⇌ 2 H+ [cytosol] + 2 L-Histidine [cytosol]

2. sulfate transport via sodium symport (rxn12811_c)
   Sulfate [extracellular] + 2 Na+ [extracellular] ⇌ 2 Na+ [cytosol] + Sulfate [cytosol]

3. D-Glucose 1-phosphate transport via proton symport (rxn12582_c)
   Glucose-1-phosphate [extracellular] + H+ [extracellular] ⇌ H+ [cytosol] + Glucose-1-phosphate [cytosol]

4. Glucose-1-phosphate transport via phosphate antiport (rxn05562_c)
   Glucose-1-phosphate [extracellular] + 2 Phosphate [extracellular] ⇌ 2 Phosphate [cytosol] + Glucose-1-phosphate [cytosol]

5. Light_rxn_1 (rxn31584_c)
   2 NADPH [cytosol] + O2 [cytosol] + 14 H+ [cytosol] → 2 H2O [extracellular] + 2 NADP [cytosol] + 12 H+ [extracellular]

6. Thiamine transport via diffusion (extracellular to periplasm) (rxn09300_c)
   Thiamin [extracellular] ⇌ Thiamin [cytosol]

7. Tetrathionate Reductase (rxn13752_c)
   Tetrathionate [extracellular] + methymenaquinol 7 [extracellular] ⇌ methylmenaquinone 7 [cytosol] + 2 H2S2O3 [cytosol]

8. Trithionate Reductase (rxn30531_c)
   Trithionate [extracellular] + Menaquinol 8 [extracellular] ⇌ Sulfite [cytosol] + H2S2O3 [cytosol] + Menaquinone 8 [cytosol]

9. Nitrite Reductase (rxn13734_c), EC 1.7.2.2
   H+ [extracellular] + Nitrite [extracellular] + 3 methymenaquinol 7 [extracellular] ⇌ 2 H2O [cytosol] + NH3 [cytosol] + 3 methylmenaquinone 7 [cytosol]

10. L-proline transport via diffusion (extracellular to periplasm) (rxn09193_c)
   L-Proline [extracellular] ⇌ L-Proline [cytosol]

11. calcium (Ca+2) transport via diffusion (extracellular to periplasm) (rxn08186_c)
   Ca2+ [extracellular] ⇌ Ca2+ [cytosol]

12. TRANS-RXN0-240.cp (rxn29122_c)
   BIOT [extracellular] ⇌ BIOT [cytosol]

13. Chloride/Proton Antiport (rxn08233_c)
   2 Cl- [extracellular] + H+ [extracellular] ⇌ H+ [cytosol] + 2 Cl- [cytosol]

14. Cotransport of L-leucine and H+ (rxn46214_c)
   2 L-Leucine [extracellular] + 2 H+ [extracellular] ⇌ 2 H+ [cytosol] + 2 L-Leucine [cytosol]

15. Cotransport of L-phenylalanine and H+ (rxn40745_c)
   2 L-Phenylalanine [extracellular] + 2 H+ [extracellular] ⇌ 2 L-Phenylalanine [cytosol] + 2 H+ [cytosol]

16. deoxycytidine transport via diffusion (extracellular to periplasm) (rxn08317_c)
   Deoxycytidine [extracellular] ⇌ Deoxycytidine [cytosol]

17. Riboflavin permease (rxn05224_c)
   Riboflavin [extracellular] ⇌ Riboflavin [cytosol]

18. Pantothenate transport via diffusion (extracellular to periplasm) (rxn09166_c)
   PAN [extracellular] ⇌ PAN [cytosol]

19. Nonpolar-Amino-Acid-Transporting Atpase (rxn05165_c), EC 3.6.3.22
   L-Proline [extracellular] + H2O [extracellular] + ATP [cytosol] → ADP [cytosol] + Phosphate [cytosol] + H+ [cytosol] + L-Proline [cytosol]

20. Trans-Rxnbwi-115362.Ce.Maizeexp.Val_Val (rxn05245_c)
   L-Valine [extracellular] ⇌ L-Valine [cytosol]

21. cobalt (Co+2) transport via diffusion (extracellular to periplasm) (rxn08241_c)
   Co2+ [extracellular] ⇌ Co2+ [cytosol]

22. Vitamin B6 Transport (Plasma Membrane) (rxn13097_c)
   Pyridoxol [extracellular] ⇌ Pyridoxol [cytosol]

23. Folate Transport (Plasma Membrane) (rxn29888_c)
   Folate [extracellular] ⇌ Folate [cytosol]

24. L-tyrosine transport via diffusion (extracellular to periplasm) (rxn09339_c)
   L-Tyrosine [extracellular] ⇌ L-Tyrosine [cytosol]

25. Nicotinamide Transport (rxn10867_c)
   Nicotinamide [extracellular] ⇌ Nicotinamide [cytosol]

26. manganese transport in via permease (no H+) (rxn08947_c)
   Mn2+ [extracellular] ⇌ Mn2+ [cytosol]

27. tryptophan uptake (rxn05222_c)
   L-Tryptophan [extracellular] ⇌ L-Tryptophan [cytosol]

28. TRANS-RXN-227.cm (rxn29082_c)
   Citrulline [extracellular] ⇌ Citrulline [cytosol]

29. nitrite Reductase (Menaquinole-8, periplasm) (rxn09019_c)
   3 Menaquinol 8 [extracellular] + H+ [extracellular] + Nitrite [extracellular] → 3 Menaquinone 8 [cytosol] + 2 H2O [cytosol] + NH3 [cytosol]

30. Cotransport of L-methionine and H+ (rxn47471_c)
   2 L-Methionine [extracellular] + 2 H+ [extracellular] ⇌ 2 L-Methionine [cytosol] + 2 H+ [cytosol]

31. adenosine transport via diffusion (extracellular to periplasm) (rxn08069_c)
   Adenosine [extracellular] ⇌ Adenosine [cytosol]

32. magnesium transport in/out via permease (no H+) (rxn05616_c), EC 1.A.35.-.-
   Mg [extracellular] ⇌ Mg [cytosol]

33. Cotransport of L-alanine and H+ (rxn47859_c)
   2 L-Alanine [extracellular] + 2 H+ [extracellular] ⇌ 2 L-Alanine [cytosol] + 2 H+ [cytosol]

34. L-threonine transport via diffusion (extracellular to periplasm) (rxn09307_c)
   L-Threonine [extracellular] ⇌ L-Threonine [cytosol]

35. Trans-Rxnbwi-115362.Ce.Maizeexp.Asn_Asn (rxn05220_c)
   L-Asparagine [extracellular] ⇌ L-Asparagine [cytosol]

36. Cotransport of L-serine and H+ (rxn42988_c)
   2 L-Serine [extracellular] + 2 H+ [extracellular] ⇌ 2 L-Serine [cytosol] + 2 H+ [cytosol]

37. sodium independent glutamine/arginine exchange (rxn27379_c)
   L-Arginine [extracellular] + L-Glutamine [extracellular] ⇌ L-Arginine [cytosol] + L-Glutamine [cytosol]

38. aspartate-glutamate peroxisomal shuttle (rxn09865_c)
   L-Glutamate [extracellular] + L-Aspartate [extracellular] ⇌ L-Glutamate [cytosol] + L-Aspartate [cytosol]

39. L-Lysine Transport Out Via Proton Antiport Reversible (rxn05305_c)
   L-Lysine [extracellular] + H+ [extracellular] ⇌ L-Lysine [cytosol] + H+ [cytosol]

40. Cotransport of L-cysteine and H+ (rxn47074_c)
   2 H+ [extracellular] + 2 L-Cysteine [extracellular] ⇌ 2 H+ [cytosol] + 2 L-Cysteine [cytosol]

41. Trans-Rxnbwi-115637.Ce.Maizeexp.Ile_Ile (rxn05244_c)
   H+ [extracellular] + L-Isoleucine [extracellular] ⇌ H+ [cytosol] + L-Isoleucine [cytosol]

42. Cotransport of L-glycine and H+ (rxn42058_c)
   2 Glycine [extracellular] + 2 H+ [extracellular] ⇌ 2 Glycine [cytosol] + 2 H+ [cytosol]